One subsystem of Path2Models BMID000000140210, a genome-scale metabolic model of Streptomyces scabies (strain 87.22): 14 reactions and 17 genes.
The model assigns no subsystems; reactions are grouped by the KEGG pathway of their KEGG reaction, so a group may be only a fragment of its pathway. Arrows are two-way because the pipeline did not curate directions.

reaction | equation | compartment | EC | gene rule | PMID
Biotinyl-5'-AMP:apo-[carboxylase] ligase (AMP-forming) | H(+) + AMP + Holo-[carboxylase] <-> biotinyl-5'-AMP + Apo-[carboxylase] | intracellular | 6.3.4.10, 6.3.4.11, 6.3.4.15, 6.3.4.9 | SCAB_34561 | -
biotin:CoA ligase (AMP-forming) | H(+) + ATP + biotin <-> diphosphate(3-) + biotinyl-5'-AMP | intracellular | 6.2.1.11, 6.3.4.10, 6.3.4.11, 6.3.4.15, 6.3.4.9 | SCAB_34561 | -
6-Carboxyhyxanoate:CoA ligase (AMP-forming) | diphosphate(3-) + AMP + pimeloyl-CoA(5-) <-> CoA + pimelate(2-) + ATP | intracellular | 6.2.1.14 | MetaCyc_GJ76_7662_MONOMER | -
dethiobiotin:sulfur sulfurtransferase | 2 H(+) + dethiobiotin(1-) + 2 S-adenosyl-L-methionine + 2 e(-) + a sulfur acceptor <-> biotin + 2 5'-deoxyadenosine + 2 L-methionine zwitterion | intracellular | 2.8.1.6 | SCAB_78231 | -
7,8-Diaminononanoate:carbon-dioxide cyclo-ligase | 3 H(+) + dethiobiotin(1-) + ADP + phosphate <-> 7,8-diaminononanoate cation + CO(2) + ATP | intracellular | 6.3.3.3 | SCAB_78211 or MetaCyc_GJ76_7659_MONOMER | -
6-Carboxyhexanoyl-CoA:L-alanine C-carboxyhexanoyltransferase (decarboxylating) | H(+) + L-alanine zwitterion + pimeloyl-CoA(5-) <-> 8-amino-7-oxononanoic acid zwitterion + CoA + CO(2) | intracellular | 2.3.1.47 | SCAB_78241 or MetaCyc_GJ76_7662_MONOMER | -
S-Adenosyl-L-methionine:8-amino-7-oxononanoate aminotransferase | 8-amino-7-oxononanoic acid zwitterion + S-adenosyl-L-methionine <-> 7,8-diaminononanoate cation + S-adenosyl-4-methylthio-2-oxobutanoate | intracellular | 2.6.1.62 | SCAB_78221 or MetaCyc_GJ76_7660_MONOMER | -
RXN-11484.c | 8-amino-7-oxononanoic acid zwitterion + CO(2) + holo-[acyl-carrier protein] <-> Pimelyl-[acyl-carrier protein] + L-alanine zwitterion | intracellular | 2.3.1.47 | SCAB_78241 | -
glutaryl-[acp]-methyl-ester:malonyl-[acyl-carrier protein] C-acyltransferase (decarboxylating) | CO(2) + holo-[acyl-carrier protein] + 3-Ketopimeloyl-[acp] methyl ester <-> carboxyacetyl-[acyl-carrier protein] + Glutaryl-[acp] methyl ester | intracellular | 2.3.1.179, 2.3.1.41 | SCAB_64131 | -
glutaryl-[acp]-methyl-ester:NADP+ oxidoreductase | H(+) + NADPH + Enoylglutaryl-[acp] methyl ester <-> NADP(+) + Glutaryl-[acp] methyl ester | intracellular | 1.3.1.10 | SCAB_71331 | -
3-hydroxyglutaryl-[acp]-methyl-ester:NADP+ oxidoreductase | H(+) + NADPH + 3-Ketoglutaryl-[acp] methyl ester <-> NADP(+) + 3-Hydroxyglutaryl-[acp] methyl ester | intracellular | 1.1.1.100 | SCAB_2691 or SCAB_4901 or SCAB_65601 or SCAB_68671 or SCAB_71051 or SCAB_71321 or SCAB_76541 | -
3-hydroxypimeloyl-[acp]-methyl-ester:NADP+ oxidoreductase | H(+) + NADPH + 3-Ketopimeloyl-[acp] methyl ester <-> NADP(+) + 3-Hydroxypimeloyl-[acp] methyl ester | intracellular | 1.1.1.100 | SCAB_2691 or SCAB_4901 or SCAB_65601 or SCAB_68671 or SCAB_71051 or SCAB_71321 or SCAB_76541 | -
pimelyl-[acyl-carrier protein]-methyl-ester:NADP+ oxidoreductase | H(+) + NADPH + Enoylpimeloyl-[acp] methyl ester <-> Pimelyl-[acyl-carrier protein] methyl ester + NADP(+) | intracellular | 1.3.1.10 | SCAB_71331 | -
malonyl-[acyl-carrier protein]-methyl-ester:malonyl-[acyl-carrier protein] C-acyltransferase | CO(2) + holo-[acyl-carrier protein] + 3-Ketoglutaryl-[acp] methyl ester <-> carboxyacetyl-[acyl-carrier protein] + Malonyl-[acp] methyl ester | intracellular | 2.3.1.179, 2.3.1.41 | SCAB_64131 | -

Genes: SCAB_34561, SCAB_78231, SCAB_78211, MetaCyc_GJ76_7659_MONOMER, SCAB_78221, MetaCyc_GJ76_7660_MONOMER, SCAB_78241, MetaCyc_GJ76_7662_MONOMER, SCAB_2691, SCAB_4901, SCAB_65601, SCAB_68671, SCAB_71051, SCAB_71321, SCAB_76541, SCAB_71331, SCAB_64131

Subsystem: Biotin metabolism